Carbon fixation in photosynthetic organisms in Mycoplasma gallisepticum WI01_2001.043-13-2P
Subsystem of Path2Models BMID000000142232, a genome-scale metabolic model of Mycoplasma gallisepticum WI01_2001.043-13-2P. It holds 11 reactions and 10 genes.
The model assigns no subsystems; reactions are grouped by the KEGG pathway of their KEGG reaction, so a group may be only a fragment of its pathway. Arrows are two-way because the pipeline did not curate directions.

- D-fructofuranose 1,6-bisphosphate(4-) <=> D-glyceraldehyde 3-phosphate + glycerone phosphate in the intracellular. D-fructose-1,6-bisphosphate D-glyceraldehyde-3-phosphate-lyase (glycerone-phosphate-forming) (EC 4.1.2.13), encoded by HFMG01WIA_4955. KEGG R01068, R01070.
- H(+) + NADH(2-) + 3-phosphonato-D-glyceroyl phosphate(4-) <=> D-glyceraldehyde 3-phosphate + NAD(+) + phosphate in the intracellular. D-glyceraldehyde-3-phosphate:NAD+ oxidoreductase (phosphorylating) (EC 1.2.1.12, 1.2.1.13, 1.2.1.59), encoded by HFMG01WIA_2303 or HFMG01WIA_4241. KEGG R01061.
- glycerone phosphate <=> D-glyceraldehyde 3-phosphate in the intracellular. D-glyceraldehyde-3-phosphate aldose-ketose-isomerase (EC 5.3.1.1), encoded by HFMG01WIA_4362. KEGG R01015.
- sedoheptulose 7-phosphate(2-) + D-glyceraldehyde 3-phosphate <=> D-xylulose 5-phosphate(2-) + D-ribose 5-phosphate in the intracellular. Sedoheptulose-7-phosphate:D-glyceraldehyde-3-phosphate glycolaldehyde transferase (EC 2.2.1.1), encoded by HFMG01WIA_0202 or HFMG01WIA_4301. KEGG R01641.
- D-ribulose 5-phosphate(2-) <=> D-ribose 5-phosphate in the intracellular. D-ribose-5-phosphate aldose-ketose-isomerase (EC 5.3.1.20, 5.3.1.6), encoded by HFMG01WIA_1049. KEGG R01056.
- D-xylulose 5-phosphate(2-) <=> D-ribulose 5-phosphate(2-) in the intracellular. D-Ribulose-5-phosphate 3-epimerase (EC 5.1.3.1), encoded by HFMG01WIA_4798. KEGG R01529.
- D-xylulose 5-phosphate(2-) + D-erythrose 4-phosphate(2-) <=> D-glyceraldehyde 3-phosphate + beta-D-fructofuranose 6-phosphate(2-) in the intracellular. D-Fructose 6-phosphate:D-glyceraldehyde-3-phosphate glycolaldehyde transferase (EC 2.2.1.1), encoded by HFMG01WIA_0202 or HFMG01WIA_4301. KEGG R01067, R01830.
- H(+) + 3-phosphonato-D-glyceroyl phosphate(4-) + NADPH <=> NADP(+) + D-glyceraldehyde 3-phosphate + phosphate in the intracellular. D-glyceraldehyde-3-phosphate:NADP+ oxidoreductase (phosphorylating) (EC 1.2.1.13, 1.2.1.59), encoded by HFMG01WIA_2303 or HFMG01WIA_4241. KEGG R01063.
- H2O + D-fructofuranose 1,6-bisphosphate(4-) <=> beta-D-fructofuranose 6-phosphate(2-) + phosphate in the intracellular. D-Fructose-1,6-bisphosphate 1-phosphohydrolase (EC 3.1.3.11), encoded by HFMG01WIA_3514. KEGG R00762, R04780.
- D-erythrose 4-phosphate(2-) + glycerone phosphate <=> sedoheptulose 1,7-bisphosphate(4-) in the intracellular. Sedoheptulose 1,7-bisphosphate D-glyceraldehyde-3-phosphate-lyase (EC 4.1.2.-, 4.1.2.13), encoded by HFMG01WIA_4955. KEGG R01829.
- 3-phosphonato-D-glyceroyl phosphate(4-) + ADP <=> 3-phospho-D-glycerate + ATP in the intracellular. ATP:3-phospho-D-glycerate 1-phosphotransferase (EC 2.7.2.3), encoded by HFMG01WIA_2308. KEGG R01512.